Valine, leucine and isoleucine biosynthesis in Staphylococcus aureus (strain USA300 / TCH1516)
Subsystem of Path2Models BMID000000140472, a genome-scale metabolic model of Staphylococcus aureus (strain USA300 / TCH1516). It holds 24 reactions and 12 genes.
The model assigns no subsystems; reactions are grouped by the KEGG pathway of their KEGG reaction, so a group may be only a fragment of its pathway. Arrows are two-way because the pipeline did not curate directions.

- H2O + citraconate(2-) <=> D-erythro-3-methylmalate(2-) in the intracellular. R03898 (EC 4.2.1.35), encoded by USA300HOU_2054 or USA300HOU_2055.
- NADH(2-) + CO(2) + 2-oxobutanoate <=> D-erythro-3-methylmalate(2-) + NAD(+) in the intracellular. (2R,3S)-3-methylmalate:NAD+ oxidoreductase (EC 1.1.1.85, 1.1.1.n5), encoded by USA300HOU_2053.
- H(+) + NADH(2-) + (2S)-2-isopropyl-3-oxosuccinate(2-) <=> NAD(+) + (2R,3S)-3-isopropylmalate(2-) in the intracellular. 3-Isopropylmalate:NAD+ oxidoreductase (EC 1.1.1.85), encoded by USA300HOU_2053.
- (2R,3S)-3-isopropylmalate(2-) <=> 2-isopropylmaleate(2-) + H2O in the intracellular. 3-Isopropylmalate hydro-lyase (EC 4.2.1.33), encoded by USA300HOU_2054 or USA300HOU_2055.
- (2S)-2-isopropylmalate(2-) <=> 2-isopropylmaleate(2-) + H2O in the intracellular. 2-Isopropylmalate hydro-lyase (EC 4.2.1.33), encoded by USA300HOU_2054 or USA300HOU_2055.
- H(+) + NADH(2-) + NH4(+) + 4-methyl-2-oxopentanoate <=> L-leucine zwitterion + H2O + NAD(+) in the intracellular. L-leucine:NAD+ oxidoreductase (deaminating) (EC 1.4.1.9), encoded by USA300HOU_0547.
- 4-methyl-2-oxopentanoate + L-glutamate <=> L-leucine zwitterion + 2-oxoglutarate in the intracellular. L-Leucine:2-oxoglutarate aminotransferase (EC 2.6.1.42, 2.6.1.6, 2.6.1.67), encoded by USA300HOU_0547.
- 3-methyl-2-oxobutanoate + L-glutamate <=> L-valine zwitterion + 2-oxoglutarate in the intracellular. L-Valine:2-oxoglutarate aminotransferase (EC 2.6.1.42, 2.6.1.6), encoded by USA300HOU_0547.
- 2-oxoglutarate + L-isoleucine zwitterion <=> (S)-3-methyl-2-oxovalerate + L-glutamate in the intracellular. L-Isoleucine:2-oxoglutarate aminotransferase (EC 2.6.1.42, 2.6.1.67), encoded by USA300HOU_0547.
- H2O + (S)-3-methyl-2-oxovalerate <=> (2R,3R)-2,3-dihydroxy-3-methylpentanoate in the intracellular. (R)-2,3-Dihydroxy-3-methylpentanoate hydro-lyase (EC 4.2.1.9), encoded by USA300HOU_2048.
- H(+) + (R)-3-hydroxy-3-methyl-2-oxopentanoate + NADPH <=> (2R,3R)-2,3-dihydroxy-3-methylpentanoate + NADP(+) in the intracellular. (R)-2,3-Dihydroxy-3-methylpentanoate:NADP+ oxidoreductase (isomerizing) (EC 1.1.1.86), encoded by USA300HOU_2051.
- H(+) + 3-hydroxy-3-methyl-2-oxobutanoate + NADPH <=> NADP(+) + 2,3-dihydroxy-3-methylbutanoate in the intracellular. (R)-2,3-Dihydroxy-3-methylbutanoate:NADP+ oxidoreductase (isomerizing) (EC 1.1.1.86), encoded by USA300HOU_2051.
- 2,3-dihydroxy-3-methylbutanoate <=> H2O + 3-methyl-2-oxobutanoate in the intracellular. 2,3-Dihydroxy-3-methylbutanoate hydro-lyase (EC 4.2.1.9), encoded by USA300HOU_2048.
- H2O + acetyl-CoA(4-) + 3-methyl-2-oxobutanoate <=> H(+) + CoA + (2S)-2-isopropylmalate(2-) in the intracellular. acetyl-CoA:3-methyl-2-oxobutanoate C-acetyltransferase (thioester-hydrolysing, carboxymethyl-forming) (EC 2.3.3.13, 4.1.3.12), encoded by USA300HOU_2052.
- 3-methyl-2-oxobutanoate + L-alanine zwitterion <=> L-valine zwitterion + pyruvate in the intracellular. L-Valine:pyruvate aminotransferase (EC 2.6.1.66), encoded by USA300HOU_0547.
- H(+) + 2-oxobutanoate + pyruvate <=> (S)-2-hydroxy-2-ethyl-3-oxobutanoate + CO(2) in the intracellular. pyruvate:2-oxobutanoate acetaldehydetransferase (decarboxylating) (EC 2.2.1.6, 4.1.3.18), encoded by USA300HOU_2049 or USA300HOU_2050 or USA300HOU_2202.
- (S)-2-hydroxy-2-ethyl-3-oxobutanoate <=> (R)-3-hydroxy-3-methyl-2-oxopentanoate in the intracellular. (S)-2-Aceto-2-hydroxybutanoate:NADP+ oxidoreductase (isomerizing) (EC 1.1.1.86, 5.4.99.3), encoded by USA300HOU_2051.
- H(+) + 2 pyruvate <=> CO(2) + 2-acetyllactate in the intracellular. pyruvate:pyruvate acetaldehydetransferase (decarboxylating) (EC 2.2.1.6, 4.1.3.18), encoded by USA300HOU_2049 or USA300HOU_2050 or USA300HOU_2202.
- 3-hydroxy-3-methyl-2-oxobutanoate <=> 2-acetyllactate in the intracellular. 2-Acetolactate methylmutase (EC 1.1.1.86, 5.4.99.3), encoded by USA300HOU_2051.
- H(+) + (2S)-2-isopropyl-3-oxosuccinate(2-) <=> CO(2) + 4-methyl-2-oxopentanoate in the intracellular. R01652 (EC 1.1.1.85), encoded by USA300HOU_2053.
- H(+) + NADH(2-) + NH4(+) + 3-methyl-2-oxobutanoate <=> L-valine zwitterion + H2O + NAD(+) in the intracellular. L-Valine:NAD+ oxidoreductase(deaminating) (EC 1.4.1.23, 1.4.1.9), encoded by USA300HOU_0547.
- H2O + L-isoleucine zwitterion + NAD(+) <=> H(+) + NADH(2-) + NH4(+) + (S)-3-methyl-2-oxovalerate in the intracellular. L-Isoleucine:NAD+ oxidoreductase(deaminating) (EC 1.4.1.9), encoded by USA300HOU_0547.
- NH4(+) + 2-oxobutanoate <=> L-threonine zwitterion in the intracellular. L-threonine ammonia-lyase (2-oxobutanoate-forming) (EC 4.3.1.19), encoded by USA300HOU_1375 or USA300HOU_2056.
- H2O + citraconate(2-) <=> D-citramalate(2-) in the intracellular. (R)-2-Methylmalate hydro-lyase (EC 4.2.1.35), encoded by USA300HOU_2054 or USA300HOU_2055.

Genes: USA300HOU_1375, USA300HOU_2056, USA300HOU_0547, USA300HOU_2054, USA300HOU_2055, USA300HOU_2053, USA300HOU_2051, USA300HOU_2052, USA300HOU_2048, USA300HOU_2049, USA300HOU_2050, USA300HOU_2202